A KEGG organism pathway
Organism: Kerstersia gyiorum (Prokaryotes > Bacteria > Betaproteobacteria > Kerstersia)
Derived from the reference map by orthology, which does not show that the pathway is active here.

## Reaction sequence 1
1) L-Glutamate => L-Glutamyl-tRNA(Glu). tRNA(Glu) + L-Glutamate + ATP <=> L-Glutamyl-tRNA(Glu) + Diphosphate + AMP (R05578, EC 6.1.1.17). Catalysed by glutamyl-tRNA synthetase: EHF36_00980.
2) L-Glutamyl-tRNA(Glu) => (S)-4-Amino-5-oxopentanoate. L-Glutamyl-tRNA(Glu) + NADPH + H+ <=> (S)-4-Amino-5-oxopentanoate + tRNA(Glu) + NADP+ (R04109, EC 1.2.1.70). Catalysed by glutamyl-tRNA reductase: EHF36_00705.
3) (S)-4-Amino-5-oxopentanoate => 5-Aminolevulinate. 5-Aminolevulinate <=> (S)-4-Amino-5-oxopentanoate (R02272, EC 5.4.3.8). Catalysed by glutamate-1-semialdehyde 2,1-aminomutase: hemL (EHF36_00865).
4) 5-Aminolevulinate => Porphobilinogen. 2 5-Aminolevulinate <=> Porphobilinogen + 2 H2O (R00036, EC 4.2.1.24). Catalysed by porphobilinogen synthase: hemB (EHF36_16195).
5) Porphobilinogen => Hydroxymethylbilane. 4 Porphobilinogen + H2O <=> Hydroxymethylbilane + 4 Ammonia (R00084, EC 2.5.1.61). Catalysed by hydroxymethylbilane synthase: EHF36_05505.
6) Hydroxymethylbilane => Uroporphyrinogen III. Hydroxymethylbilane <=> Uroporphyrinogen III + H2O (R03165, EC 4.2.1.75). Catalysed by uroporphyrinogen-III synthase: EHF36_05510.
7) Uroporphyrinogen III => Coproporphyrinogen III. Uroporphyrinogen III <=> Coproporphyrinogen III + 4 CO2 (R03197, EC 4.1.1.37). Catalysed by uroporphyrinogen decarboxylase: EHF36_01570.
8) Coproporphyrinogen III => Protoporphyrinogen IX. Coproporphyrinogen III + Oxygen <=> Protoporphyrinogen IX + 2 CO2 + 2 H2O (R03220, EC 1.3.3.3). Catalysed by coproporphyrinogen III oxidase: EHF36_04990.
9) Protoporphyrinogen IX => Protoporphyrin. Protoporphyrinogen IX + 3 Quinone <=> Protoporphyrin + 3 Hydroquinone (R09489, EC 1.3.5.3). Catalysed by menaquinone-dependent protoporphyrinogen oxidase: EHF36_14740.
10) Protoporphyrin => Heme. Protoporphyrin + Fe2+ <=> Heme + 2 H+ (R00310, EC 4.98.1.1). Catalysed by protoporphyrin/coproporphyrin ferrochelatase: EHF36_04770.

## Reaction sequence 2
1) L-Glutamyl-tRNA(Glu) => (S)-4-Amino-5-oxopentanoate. Reaction R04109 (EHF36_00705), as in step 2 of reaction sequence 1.
2) (S)-4-Amino-5-oxopentanoate => 5-Aminolevulinate. Reaction R02272 (hemL), as in step 3 of reaction sequence 1.
3) 5-Aminolevulinate => Porphobilinogen. Reaction R00036 (hemB), as in step 4 of reaction sequence 1.
4) Porphobilinogen => Hydroxymethylbilane. Reaction R00084 (EHF36_05505), as in step 5 of reaction sequence 1.
5) Hydroxymethylbilane => Uroporphyrinogen III. Reaction R03165 (EHF36_05510), as in step 6 of reaction sequence 1.
6) Uroporphyrinogen III => Precorrin 2. 2 S-Adenosyl-L-methionine + Uroporphyrinogen III <=> 2 S-Adenosyl-L-homocysteine + Precorrin 2 (R03194, EC 2.1.1.107). Catalysed by uroporphyrin-III C-methyltransferase / precorrin-2 dehydrogenase / sirohydrochlorin ferrochelatase: cobA (EHF36_14450); uroporphyrin-III C-methyltransferase: EHF36_05515.
7) Precorrin 2 => Sirohydrochlorin. Precorrin 2 + NAD+ <=> Sirohydrochlorin + NADH + H+ (R03947, EC 1.3.1.76). Catalysed by uroporphyrin-III C-methyltransferase / precorrin-2 dehydrogenase / sirohydrochlorin ferrochelatase: cobA.
8) Sirohydrochlorin => Siroheme. Siroheme + 2 H+ <=> Fe2+ + Sirohydrochlorin (R02864, EC 4.99.1.4). Catalysed by uroporphyrin-III C-methyltransferase / precorrin-2 dehydrogenase / sirohydrochlorin ferrochelatase: cobA.

## Reaction sequence 3
1) L-Aspartate => Iminoaspartate. L-Aspartate + Oxygen <=> Iminoaspartate + Hydrogen peroxide (R00481, EC 1.4.3.16). Catalysed by L-aspartate oxidase: nadB (EHF36_01785). Alternatively: L-Aspartate + NAD+ <=> Iminoaspartate + NADH + H+ (R07410, EC 1.4.1.21). Catalysed by aspartate dehydrogenase: EHF36_01305, EHF36_08995. Alternatively: L-Aspartate + NADP+ <=> Iminoaspartate + NADPH + H+ (R07407, EC 1.4.1.21). Catalysed by aspartate dehydrogenase: EHF36_01305, EHF36_08995.
2) Iminoaspartate => Quinolinate. Quinolinate + 2 H2O + Orthophosphate <=> Iminoaspartate + Glycerone phosphate (R04292, EC 2.5.1.72). Catalysed by quinolinate synthase: nadA (EHF36_01790).
3) Quinolinate => Nicotinate D-ribonucleotide. Nicotinate D-ribonucleotide + Diphosphate + CO2 <=> Quinolinate + 5-Phospho-alpha-D-ribose 1-diphosphate (R03348, EC 2.4.2.19). Catalysed by nicotinate-nucleotide pyrophosphorylase (carboxylating): EHF36_01795.
4) Nicotinate D-ribonucleotide => Deamino-NAD+. ATP + Nicotinate D-ribonucleotide <=> Diphosphate + Deamino-NAD+ (R03005, EC 2.7.7.18). Catalysed by nicotinate-nucleotide adenylyltransferase: nadD (EHF36_04985).
5) Deamino-NAD+ => NAD+. ATP + Deamino-NAD+ + L-Glutamine + H2O <=> AMP + Diphosphate + NAD+ + L-Glutamate (R00257, EC 6.3.5.1). Catalysed by NAD+ synthase (glutamine-hydrolysing): EHF36_12940.

## Reaction sequence 4
1) UMP <=> UDP. ATP + UMP <=> ADP + UDP (R00158, EC 2.7.4.22). Catalysed by uridylate kinase: EHF36_08575.
2) UDP <=> UTP. ATP + UDP <=> ADP + UTP (R00156, EC 2.7.4.6). Catalysed by nucleoside-diphosphate kinase: EHF36_06810.
3) UTP => CTP. ATP + UTP + Ammonia <=> ADP + Orthophosphate + CTP (R00571, EC 6.3.4.2). Catalysed by CTP synthase: EHF36_13430. Alternatively: ATP + UTP + L-Glutamine + H2O <=> ADP + Orthophosphate + CTP + L-Glutamate (R00573, EC 6.3.4.2). Catalysed by CTP synthase: EHF36_13430.
4) CTP <=> CDP. ATP + CDP <=> ADP + CTP (R00570, EC 2.7.4.6). Catalysed by nucleoside-diphosphate kinase: EHF36_06810.

## Reaction sequence 5
1) L-Valine <=> 3-Methyl-2-oxobutanoic acid. L-Valine + 2-Oxoglutarate <=> 3-Methyl-2-oxobutanoic acid + L-Glutamate (R01214, EC 2.6.1.42). Catalysed by branched-chain amino acid aminotransferase: EHF36_13100.
2) 3-Methyl-2-oxobutanoic acid => 2-Dehydropantoate. 5,10-Methylenetetrahydrofolate + 3-Methyl-2-oxobutanoic acid + H2O <=> Tetrahydrofolate + 2-Dehydropantoate (R01226, EC 2.1.2.11). Catalysed by 3-methyl-2-oxobutanoate hydroxymethyltransferase: panB (EHF36_01965), panB (EHF36_09850).
3) 2-Dehydropantoate => (R)-Pantoate. (R)-Pantoate + NADP+ <=> 2-Dehydropantoate + NADPH + H+ (R02472, EC 1.1.1.169). Catalysed by 2-dehydropantoate 2-reductase: EHF36_00195, EHF36_07145, EHF36_09680.
4) New starting compound: L-Aspartate => beta-Alanine. L-Aspartate <=> beta-Alanine + CO2 (R00489, EC 4.1.1.11). Catalysed by aspartate 1-decarboxylase: EHF36_09845.
5) (R)-Pantoate + beta-Alanine => Pantothenate. ATP + (R)-Pantoate + beta-Alanine <=> AMP + Diphosphate + Pantothenate (R02473, EC 6.3.2.1). Catalysed by pantoate--beta-alanine ligase: EHF36_09855.

## Reaction sequence 6
1) Pantothenate => D-4'-Phosphopantothenate. ATP + Pantothenate <=> ADP + D-4'-Phosphopantothenate (R03018, EC 2.7.1.33). Catalysed by type III pantothenate kinase: EHF36_15980.
2) D-4'-Phosphopantothenate => (R)-4'-Phosphopantothenoyl-L-cysteine. CTP + D-4'-Phosphopantothenate + L-Cysteine <=> CMP + Diphosphate + (R)-4'-Phosphopantothenoyl-L-cysteine (R04231, EC 6.3.2.5). Catalysed by phosphopantothenoylcysteine decarboxylase / phosphopantothenate---cysteine ligase: coaBC (EHF36_07610).
3) (R)-4'-Phosphopantothenoyl-L-cysteine => Pantetheine 4'-phosphate. (R)-4'-Phosphopantothenoyl-L-cysteine <=> Pantetheine 4'-phosphate + CO2 (R03269, EC 4.1.1.36). Catalysed by phosphopantothenoylcysteine decarboxylase / phosphopantothenate---cysteine ligase: coaBC.
4) Pantetheine 4'-phosphate => Dephospho-CoA. ATP + Pantetheine 4'-phosphate <=> Diphosphate + Dephospho-CoA (R03035, EC 2.7.7.3). Catalysed by pantetheine-phosphate adenylyltransferase: EHF36_03455.
5) Dephospho-CoA => CoA. ATP + Dephospho-CoA <=> ADP + CoA (R00130, EC 2.7.1.24). Catalysed by dephospho-CoA kinase: EHF36_00795.

## Reaction sequence 7
1) Pimeloyl-[acyl-carrier protein] => 8-Amino-7-oxononanoate. Pimeloyl-[acyl-carrier protein] + L-Alanine <=> 8-Amino-7-oxononanoate + Acyl-carrier protein + CO2 (R10124, EC 2.3.1.47). Catalysed by 8-amino-7-oxononanoate synthase: bioF (EHF36_00275).
2) New starting compound: Pimeloyl-CoA => 8-Amino-7-oxononanoate. Pimeloyl-CoA + L-Alanine <=> 8-Amino-7-oxononanoate + CoA + CO2 (R03210, EC 2.3.1.47). Catalysed by 8-amino-7-oxononanoate synthase: bioF.
3) 8-Amino-7-oxononanoate => 7,8-Diaminononanoate. S-Adenosyl-L-methionine + 8-Amino-7-oxononanoate <=> S-Adenosyl-4-methylthio-2-oxobutanoate + 7,8-Diaminononanoate (R03231, EC 2.6.1.62). Catalysed by adenosylmethionine---8-amino-7-oxononanoate aminotransferase: EHF36_00280.
4) 7,8-Diaminononanoate => Dethiobiotin. ATP + 7,8-Diaminononanoate + CO2 <=> ADP + Orthophosphate + Dethiobiotin (R03182, EC 6.3.3.3). Catalysed by dethiobiotin synthetase: bioD (EHF36_00265).
5) Dethiobiotin => Biotin. Dethiobiotin + Sulfur donor + 2 S-Adenosyl-L-methionine + 2 e- + 2 H+ <=> Biotin + 2 L-Methionine + 2 5'-Deoxyadenosine (R01078, EC 2.8.1.6). Catalysed by biotin synthase: bioB (EHF36_15225).

## Reaction sequence 8
1) Octanoyl-[acp] => [Lipoyl-carrier protein E2]-N6-octanoyl-L-lysine. Octanoyl-[acp] + Lipoyl-carrier protein E2 <=> [Lipoyl-carrier protein E2]-N6-octanoyl-L-lysine + Acyl-carrier protein (R12427, EC 2.3.1.181). Catalysed by lipoyl(octanoyl) transferase: lipB (EHF36_15950).
2) [Lipoyl-carrier protein E2]-N6-octanoyl-L-lysine => Enzyme N6-(dihydrolipoyl)lysine. [Lipoyl-carrier protein E2]-N6-octanoyl-L-lysine + [Fe-S] cluster scaffold protein carrying a [4Fe-4S]2+ cluster + 2 S-Adenosyl-L-methionine + 2 Reduced [2Fe-2S] ferredoxin + 8 H+ <=> Enzyme N6-(dihydrolipoyl)lysine + [Fe-S] cluster scaffold protein + 2 Hydrogen sulfide + 4 Fe2+ + 2 L-Methionine + 2 5'-Deoxyadenosine + 2 Oxidized [2Fe-2S] ferredoxin (R12423, EC 2.8.1.8). Catalysed by lipoyl synthase: lipA (EHF36_15945).
3) From the substrate of step 1: Octanoyl-[acp] => [Glycine cleavage system H]-N6-octanoyl-L-lysine. Octanoyl-[acp] + Glycine cleavage system H <=> [Glycine cleavage system H]-N6-octanoyl-L-lysine + Acyl-carrier protein (R12428, EC 2.3.1.181). Catalysed by lipoyl(octanoyl) transferase: lipB.
4) [Glycine cleavage system H]-N6-octanoyl-L-lysine => Dihydrolipoylprotein. [Glycine cleavage system H]-N6-octanoyl-L-lysine + [Fe-S] cluster scaffold protein carrying a [4Fe-4S]2+ cluster + 2 S-Adenosyl-L-methionine + 2 Reduced [2Fe-2S] ferredoxin + 8 H+ <=> Dihydrolipoylprotein + [Fe-S] cluster scaffold protein + 2 Hydrogen sulfide + 4 Fe2+ + 2 L-Methionine + 2 5'-Deoxyadenosine + 2 Oxidized [2Fe-2S] ferredoxin (R12424, EC 2.8.1.8). Catalysed by lipoyl synthase: lipA.

## Reaction sequence 9
1) L-Glutamate => gamma-L-Glutamyl-L-cysteine. ATP + L-Glutamate + L-Cysteine <=> ADP + Orthophosphate + gamma-L-Glutamyl-L-cysteine (R00894, EC 6.3.2.2). Catalysed by glutamate---cysteine ligase: EHF36_15145.
2) gamma-L-Glutamyl-L-cysteine => Glutathione. ATP + gamma-L-Glutamyl-L-cysteine + Glycine <=> ADP + Orthophosphate + Glutathione (R00497, EC 6.3.2.3). Catalysed by glutathione synthase: EHF36_07115.

## Reaction sequence 10 (genes listed for only part of it)
1) Malonyl-[acyl-carrier protein] => Malonyl-[acp] methyl ester. S-Adenosyl-L-methionine + Malonyl-[acyl-carrier protein] <=> S-Adenosyl-L-homocysteine + Malonyl-[acp] methyl ester (R09543, EC 2.1.1.197). Catalysed by malonyl-CoA O-methyltransferase: EHF36_01195.
2) Malonyl-[acp] methyl ester => 3-Ketoglutaryl-[acp] methyl ester. Malonyl-[acp] methyl ester + Malonyl-[acyl-carrier protein] <=> 3-Ketoglutaryl-[acp] methyl ester + CO2 + Acyl-carrier protein (R10115, EC 2.3.1.179). Catalysed by 3-oxoacyl-[acyl-carrier-protein] synthase II: fabF (EHF36_13765).
3) 3-Ketoglutaryl-[acp] methyl ester => 3-Hydroxyglutaryl-[acp] methyl ester. 3-Ketoglutaryl-[acp] methyl ester + NADPH + H+ <=> 3-Hydroxyglutaryl-[acp] methyl ester + NADP+ (R10116, EC 1.1.1.100). Catalysed by 3-oxoacyl-[acyl-carrier protein] reductase: EHF36_00110, EHF36_11385, EHF36_12740, fabG (EHF36_13775).
4) 3-Hydroxyglutaryl-[acp] methyl ester => Enoylglutaryl-[acp] methyl ester. 3-Hydroxyglutaryl-[acp] methyl ester <=> Enoylglutaryl-[acp] methyl ester + H2O (R10117, EC 4.2.1.59). Catalysed by 3-hydroxyacyl-[acyl-carrier-protein] dehydratase: fabZ (EHF36_08620).
5) Enoylglutaryl-[acp] methyl ester => Glutaryl-[acp] methyl ester. Enoylglutaryl-[acp] methyl ester + NADPH + H+ <=> Glutaryl-[acp] methyl ester + NADP+ (R10118, EC 1.3.1.10). Catalysed by enoyl-[acyl-carrier protein] reductase I: fabI (EHF36_09920), fabI (EHF36_15475).
6) Glutaryl-[acp] methyl ester => 3-Ketopimeloyl-[acp] methyl ester. Glutaryl-[acp] methyl ester + Malonyl-[acyl-carrier protein] <=> 3-Ketopimeloyl-[acp] methyl ester + CO2 + Acyl-carrier protein (R10119, EC 2.3.1.179). Catalysed by 3-oxoacyl-[acyl-carrier-protein] synthase II: fabF.
7) 3-Ketopimeloyl-[acp] methyl ester => 3-Hydroxypimeloyl-[acp] methyl ester. 3-Ketopimeloyl-[acp] methyl ester + NADPH + H+ <=> 3-Hydroxypimeloyl-[acp] methyl ester + NADP+ (R10120, EC 1.1.1.100). Catalysed by 3-oxoacyl-[acyl-carrier protein] reductase: EHF36_00110, EHF36_11385, EHF36_12740, fabG.
8) 3-Hydroxypimeloyl-[acp] methyl ester => Enoylpimeloyl-[acp] methyl ester. 3-Hydroxypimeloyl-[acp] methyl ester <=> Enoylpimeloyl-[acp] methyl ester + H2O (R10121, EC 4.2.1.59). Catalysed by 3-hydroxyacyl-[acyl-carrier-protein] dehydratase: fabZ.
9) Enoylpimeloyl-[acp] methyl ester => Pimeloyl-[acyl-carrier protein] methyl ester. Enoylpimeloyl-[acp] methyl ester + NADPH + H+ <=> Pimeloyl-[acyl-carrier protein] methyl ester + NADP+ (R10122, EC 1.3.1.10). Catalysed by enoyl-[acyl-carrier protein] reductase I: fabI.
10) Pimeloyl-[acyl-carrier protein] methyl ester => Pimeloyl-[acyl-carrier protein]. Reaction R09725. No gene is listed for this step.

## Reaction sequence 11 (genes listed for only part of it)
1) GTP => 2,5-Diamino-6-(5-phospho-D-ribosylamino)pyrimidin-4(3H)-one. GTP + 4 H2O <=> Formate + 2,5-Diamino-6-(5-phospho-D-ribosylamino)pyrimidin-4(3H)-one + 2 Orthophosphate (R00425, EC 3.5.4.25). Catalysed by 3,4-dihydroxy 2-butanone 4-phosphate synthase / GTP cyclohydrolase II: ribB (EHF36_03475).
2) 2,5-Diamino-6-(5-phospho-D-ribosylamino)pyrimidin-4(3H)-one => 5-Amino-6-(5'-phosphoribosylamino)uracil. 2,5-Diamino-6-(5-phospho-D-ribosylamino)pyrimidin-4(3H)-one + H2O <=> 5-Amino-6-(5'-phosphoribosylamino)uracil + Ammonia (R03459, EC 3.5.4.26). Catalysed by diaminohydroxyphosphoribosylaminopyrimidine deaminase / 5-amino-6-(5-phosphoribosylamino)uracil reductase: ribD (EHF36_01060).
3) 5-Amino-6-(5'-phosphoribosylamino)uracil => 5-Amino-6-(5'-phospho-D-ribitylamino)uracil. 5-Amino-6-(5'-phospho-D-ribitylamino)uracil + NADP+ <=> 5-Amino-6-(5'-phosphoribosylamino)uracil + NADPH + H+ (R03458, EC 1.1.1.193). Catalysed by diaminohydroxyphosphoribosylaminopyrimidine deaminase / 5-amino-6-(5-phosphoribosylamino)uracil reductase: ribD.
4) 5-Amino-6-(5'-phospho-D-ribitylamino)uracil => 5-Amino-6-(1-D-ribitylamino)uracil. Reaction R07280. No gene is listed for this step.
5) New starting compound: D-Ribulose 5-phosphate => L-3,4-Dihydroxybutan-2-one 4-phosphate. D-Ribulose 5-phosphate <=> L-3,4-Dihydroxybutan-2-one 4-phosphate + Formate (R07281, EC 4.1.99.12). Catalysed by 3,4-dihydroxy 2-butanone 4-phosphate synthase / GTP cyclohydrolase II: ribB.
6) 5-Amino-6-(1-D-ribitylamino)uracil + L-3,4-Dihydroxybutan-2-one 4-phosphate => 6,7-Dimethyl-8-(D-ribityl)lumazine. 5-Amino-6-(1-D-ribitylamino)uracil + L-3,4-Dihydroxybutan-2-one 4-phosphate <=> 6,7-Dimethyl-8-(D-ribityl)lumazine + 2 H2O + Orthophosphate (R04457, EC 2.5.1.78). Catalysed by 6,7-dimethyl-8-ribityllumazine synthase: EHF36_03480, EHF36_10865.
7) 6,7-Dimethyl-8-(D-ribityl)lumazine => Riboflavin. 2 6,7-Dimethyl-8-(D-ribityl)lumazine <=> Riboflavin + 5-Amino-6-(1-D-ribitylamino)uracil (R00066, EC 2.5.1.9). Catalysed by riboflavin synthase: EHF36_01065.
8) Riboflavin => FMN. ATP + Riboflavin <=> ADP + FMN (R00549, EC 2.7.1.26). Catalysed by riboflavin kinase / FMN adenylyltransferase: EHF36_07625.
9) FMN => FAD. ATP + FMN <=> Diphosphate + FAD (R00161, EC 2.7.7.2). Catalysed by riboflavin kinase / FMN adenylyltransferase: EHF36_07625.

## Reaction sequence 12 (genes listed for only part of it)
1) Chorismate <=> 4-Hydroxybenzoate. 4-Hydroxybenzoate + Pyruvate <=> Chorismate (R01302, EC 4.1.3.40). Catalysed by chorismate lyase: EHF36_06135.
2) 4-Hydroxybenzoate + all-trans-Polyprenyl diphosphate => 4-Hydroxy-3-polyprenylbenzoate. all-trans-Polyprenyl diphosphate + 4-Hydroxybenzoate <=> 4-Hydroxy-3-polyprenylbenzoate + Diphosphate (R05000, EC 2.5.1.39). Catalysed by 4-hydroxybenzoate polyprenyltransferase: EHF36_08470.
3) 4-Hydroxy-3-polyprenylbenzoate => 2-Polyprenylphenol. 2-Polyprenylphenol + CO2 <=> 4-Hydroxy-3-polyprenylbenzoate (R04985, EC 4.1.1.98). Catalysed by 4-hydroxy-3-polyprenylbenzoate decarboxylase: EHF36_14415; flavin prenyltransferase: EHF36_00725.
4) 2-Polyprenylphenol => 2-Polyprenyl-6-hydroxyphenol. 2-Polyprenylphenol + NADPH + H+ + Oxygen <=> 2-Polyprenyl-6-hydroxyphenol + NADP+ + H2O (R08768, EC 1.14.13.240). Catalysed by 2-polyprenylphenol 6-hydroxylase: EHF36_15495.
5) 2-Polyprenyl-6-hydroxyphenol => 2-Polyprenyl-6-methoxyphenol. 2-Polyprenyl-6-hydroxyphenol + S-Adenosyl-L-methionine <=> 2-Polyprenyl-6-methoxyphenol + S-Adenosyl-L-homocysteine (R08769, EC 2.1.1.222). Catalysed by 2-polyprenyl-6-hydroxyphenyl methylase / 3-demethylubiquinone-9 3-methyltransferase: ubiG (EHF36_12665).
6) 2-Polyprenyl-6-methoxyphenol => 2-Methoxy-6-all-trans-polyprenyl-1,4-benzoquinol. 2-Polyprenyl-6-methoxyphenol + Oxygen <=> 2-Methoxy-6-all-trans-polyprenyl-1,4-benzoquinol + H2O (R12658, EC 1.14.13.-). Catalysed by 2-octaprenyl-6-methoxyphenol hydroxylase: EHF36_03645.
7) 2-Methoxy-6-all-trans-polyprenyl-1,4-benzoquinol => 5-Methoxy-2-methyl-3-(all-trans-polyprenyl)benzene-1,4-diol. S-Adenosyl-L-methionine + 2-Methoxy-6-all-trans-polyprenyl-1,4-benzoquinol <=> S-Adenosyl-L-homocysteine + 5-Methoxy-2-methyl-3-(all-trans-polyprenyl)benzene-1,4-diol (R09737, EC 2.1.1.201). Catalysed by demethylmenaquinone methyltransferase / 2-methoxy-6-polyprenyl-1,4-benzoquinol methylase: ubiE (EHF36_15340).
8) 5-Methoxy-2-methyl-3-(all-trans-polyprenyl)benzene-1,4-diol => 3-Demethylubiquinol. Reaction R12067. No gene is listed for this step.
9) 3-Demethylubiquinol => Ubiquinol. S-Adenosyl-L-methionine + 3-Demethylubiquinol <=> S-Adenosyl-L-homocysteine + Ubiquinol (R12657, EC 2.1.1.64). Catalysed by 2-polyprenyl-6-hydroxyphenyl methylase / 3-demethylubiquinone-9 3-methyltransferase: ubiG.

## Reaction sequence 13 (genes listed for only part of it)
1) GTP => 2,5-Diamino-6-(5-phospho-D-ribosylamino)pyrimidin-4(3H)-one. Reaction R00425 (ribB), as in step 1 of reaction sequence 11.
2) 2,5-Diamino-6-(5-phospho-D-ribosylamino)pyrimidin-4(3H)-one => Dihydroneopterin phosphate. Reaction R11072. No gene is listed for this step.
3) Dihydroneopterin phosphate => 7,8-Dihydroneopterin. Reaction R04621. No gene is listed for this step.
4) 7,8-Dihydroneopterin => 6-(Hydroxymethyl)-7,8-dihydropterin. 7,8-Dihydroneopterin <=> Glycolaldehyde + 6-(Hydroxymethyl)-7,8-dihydropterin (R03504, EC 4.1.2.25). Catalysed by 7,8-dihydroneopterin aldolase/epimerase/oxygenase: EHF36_01485.
5) 6-(Hydroxymethyl)-7,8-dihydropterin => 6-Hydroxymethyl-7,8-dihydropterin diphosphate. ATP + 6-(Hydroxymethyl)-7,8-dihydropterin <=> AMP + 6-Hydroxymethyl-7,8-dihydropterin diphosphate (R03503, EC 2.7.6.3). Catalysed by 2-amino-4-hydroxy-6-hydroxymethyldihydropteridine diphosphokinase: folK (EHF36_06390).
6) From the product of step 4: 6-(Hydroxymethyl)-7,8-dihydropterin => Dihydropteroate. 6-(Hydroxymethyl)-7,8-dihydropterin + 4-Aminobenzoate <=> Dihydropteroate + H2O (R03066, EC 2.5.1.15). Catalysed by dihydropteroate synthase: folP (EHF36_11675).
7) From the product of step 5: 6-Hydroxymethyl-7,8-dihydropterin diphosphate => Dihydropteroate. 6-Hydroxymethyl-7,8-dihydropterin diphosphate + 4-Aminobenzoate <=> Diphosphate + Dihydropteroate (R03067, EC 2.5.1.15). Catalysed by dihydropteroate synthase: folP.
8) Dihydropteroate => Dihydrofolate. ATP + Dihydropteroate + L-Glutamate <=> ADP + Orthophosphate + Dihydrofolate (R02237, EC 6.3.2.12, 6.3.2.17). Catalysed by dihydrofolate synthase / folylpolyglutamate synthase: EHF36_08785.
9) Dihydrofolate <=> Tetrahydrofolate. Tetrahydrofolate + NAD+ <=> Dihydrofolate + NADH + H+ (R00936, EC 1.5.1.3). Catalysed by dihydrofolate reductase: EHF36_14575. Alternatively: Tetrahydrofolate + NADP+ <=> Dihydrofolate + NADPH + H+ (R00939, EC 1.5.1.3). Catalysed by dihydrofolate reductase: EHF36_14575.

## Reaction sequence 14
1) L-Glutamine => Carbamoyl phosphate. 2 ATP + L-Glutamine + HCO3- + H2O <=> 2 ADP + Orthophosphate + L-Glutamate + Carbamoyl phosphate (R00575, EC 6.3.5.5). Catalysed by carbamoyl-phosphate synthase large subunit: EHF36_11705; carbamoyl-phosphate synthase small subunit: EHF36_11710.
2) Carbamoyl phosphate => N-Carbamoyl-L-aspartate. Carbamoyl phosphate + L-Aspartate <=> Orthophosphate + N-Carbamoyl-L-aspartate (R01397, EC 2.1.3.2). Catalysed by aspartate carbamoyltransferase catalytic subunit: EHF36_00900.
3) N-Carbamoyl-L-aspartate => (S)-Dihydroorotate. (S)-Dihydroorotate + H2O <=> N-Carbamoyl-L-aspartate (R01993, EC 3.5.2.3). Catalysed by dihydroorotase: EHF36_00905, EHF36_02430.
4) (S)-Dihydroorotate => Orotate. (S)-Dihydroorotate + Quinone <=> Orotate + Hydroquinone (R01868, EC 1.3.5.2). Catalysed by dihydroorotate dehydrogenase: EHF36_09555.
5) Orotate + 5-Phospho-alpha-D-ribose 1-diphosphate => Orotidine 5'-phosphate. Orotidine 5'-phosphate + Diphosphate <=> Orotate + 5-Phospho-alpha-D-ribose 1-diphosphate (R01870, EC 2.4.2.10). Catalysed by orotate phosphoribosyltransferase: EHF36_15100.
6) Orotidine 5'-phosphate => UMP. Orotidine 5'-phosphate <=> UMP + CO2 (R00965, EC 4.1.1.23). Catalysed by orotidine-5'-phosphate decarboxylase: pyrF (EHF36_03520).

## Reaction sequence 15 (genes listed for only part of it)
1) Sulfur-carrier protein => Adenylyl-[sulfur-carrier protein]. Reaction R07459. No gene is listed for this step.
2) Adenylyl-[sulfur-carrier protein] => Thiocarboxy-[sulfur-carrier protein]. Reaction R07461. No gene is listed for this step.
3) New starting compound: L-Tyrosine => Iminoglycine. Reaction R10246. No gene is listed for this step.
4) 1-Deoxy-D-xylulose 5-phosphate + Iminoglycine + Thiocarboxy-[sulfur-carrier protein] => 2-[(2R,5Z)-2-Carboxy-4-methylthiazol-5(2H)-ylidene]ethyl phosphate. 1-Deoxy-D-xylulose 5-phosphate + Iminoglycine + Thiocarboxy-[sulfur-carrier protein] <=> 2-[(2R,5Z)-2-Carboxy-4-methylthiazol-5(2H)-ylidene]ethyl phosphate + Sulfur-carrier protein + 2 H2O (R10247, EC 2.8.1.10). Catalysed by thiazole synthase: EHF36_15305.
5) 2-[(2R,5Z)-2-Carboxy-4-methylthiazol-5(2H)-ylidene]ethyl phosphate => 2-(2-Carboxy-4-methylthiazol-5-yl)ethyl phosphate. Reaction R09977. No gene is listed for this step.
6) New starting compound: Aminoimidazole ribotide => 4-Amino-2-methyl-5-(phosphooxymethyl)pyrimidine. Aminoimidazole ribotide + S-Adenosyl-L-methionine <=> 4-Amino-2-methyl-5-(phosphooxymethyl)pyrimidine + 5'-Deoxyadenosine + L-Methionine + Formate + CO (R03472, EC 4.1.99.17). Catalysed by phosphomethylpyrimidine synthase: thiC (EHF36_15295).
7) 4-Amino-2-methyl-5-(phosphooxymethyl)pyrimidine => 4-Amino-5-hydroxymethyl-2-methylpyrimidine diphosphate. ATP + 4-Amino-2-methyl-5-(phosphooxymethyl)pyrimidine <=> ADP + 4-Amino-5-hydroxymethyl-2-methylpyrimidine diphosphate (R04509, EC 2.7.4.7). Catalysed by hydroxymethylpyrimidine/phosphomethylpyrimidine kinase: EHF36_00875, thiD (EHF36_15310).
8) 4-Amino-5-hydroxymethyl-2-methylpyrimidine diphosphate + 2-(2-Carboxy-4-methylthiazol-5-yl)ethyl phosphate => Thiamin monophosphate. 4-Amino-5-hydroxymethyl-2-methylpyrimidine diphosphate + 2-(2-Carboxy-4-methylthiazol-5-yl)ethyl phosphate <=> Thiamin monophosphate + Diphosphate + CO2 (R10712, EC 2.5.1.3). Catalysed by thiamine-phosphate pyrophosphorylase: EHF36_00870.
9) Thiamin monophosphate => Thiamin diphosphate. ATP + Thiamin monophosphate <=> ADP + Thiamin diphosphate (R00617, EC 2.7.4.16). Catalysed by thiamine-monophosphate kinase: thiL (EHF36_03490).

## Reaction sequence 16 (genes listed for only part of it)
1) D-Erythrose 4-phosphate <=> 4-Phospho-D-erythronate. Reaction R01825. No gene is listed for this step.
2) 4-Phospho-D-erythronate <=> 2-Oxo-3-hydroxy-4-phosphobutanoate. Reaction R04210. No gene is listed for this step.
3) 2-Oxo-3-hydroxy-4-phosphobutanoate <=> O-Phospho-4-hydroxy-L-threonine. O-Phospho-4-hydroxy-L-threonine + 2-Oxoglutarate <=> 2-Oxo-3-hydroxy-4-phosphobutanoate + L-Glutamate (R05085, EC 2.6.1.52). Catalysed by phosphoserine aminotransferase: serC (EHF36_12650), serC (EHF36_14815).
4) O-Phospho-4-hydroxy-L-threonine => 2-Amino-3-oxo-4-phosphonooxybutyrate. O-Phospho-4-hydroxy-L-threonine + NAD+ <=> 2-Amino-3-oxo-4-phosphonooxybutyrate + NADH + H+ (R05681, EC 1.1.1.262). Catalysed by 4-hydroxythreonine-4-phosphate dehydrogenase: pdxA (EHF36_10985).
5) 2-Amino-3-oxo-4-phosphonooxybutyrate => 3-Amino-2-oxopropyl phosphate. 2-Amino-3-oxo-4-phosphonooxybutyrate <=> 3-Amino-2-oxopropyl phosphate + CO2 (R07406, EC 1.1.1.262). Catalysed by 4-hydroxythreonine-4-phosphate dehydrogenase: pdxA.
6) 3-Amino-2-oxopropyl phosphate => Pyridoxine phosphate. 3-Amino-2-oxopropyl phosphate + 1-Deoxy-D-xylulose 5-phosphate <=> Pyridoxine phosphate + Orthophosphate + 2 H2O (R05838, EC 2.6.99.2). Catalysed by pyridoxine 5-phosphate synthase: EHF36_11595.
7) Pyridoxine phosphate => Pyridoxal phosphate. Pyridoxine phosphate + Oxygen <=> Hydrogen peroxide + Pyridoxal phosphate (R00278, EC 1.4.3.5). Catalysed by pyridoxamine 5'-phosphate oxidase: pdxH (EHF36_02800).

## Reaction sequence 17 (genes listed for only part of it)
1) L-Tryptophan => L-Formylkynurenine. Reaction R00678. No gene is listed for this step.
2) L-Formylkynurenine => L-Kynurenine. L-Formylkynurenine + H2O <=> Formate + L-Kynurenine (R01959, EC 3.5.1.9). Catalysed by arylformamidase: EHF36_12685, EHF36_16335.
3) L-Kynurenine => 3-Hydroxy-L-kynurenine. Reaction R01960. No gene is listed for this step.
4) 3-Hydroxy-L-kynurenine => 3-Hydroxyanthranilate. Reaction R02668. No gene is listed for this step.
5) 3-Hydroxyanthranilate => 2-Amino-3-carboxymuconate semialdehyde. 3-Hydroxyanthranilate + Oxygen <=> 2-Amino-3-carboxymuconate semialdehyde (R02665, EC 1.13.11.6). Catalysed by 3-hydroxyanthranilate 3,4-dioxygenase: EHF36_16925.
6) 2-Amino-3-carboxymuconate semialdehyde => Quinolinate. Quinolinate + H2O <=> 2-Amino-3-carboxymuconate semialdehyde (R04293). Non-enzymatic.
7) Quinolinate => Nicotinate D-ribonucleotide. Reaction R03348 (EHF36_01795), as in step 3 of reaction sequence 3.
8) Nicotinate D-ribonucleotide => Deamino-NAD+. Reaction R03005 (nadD), as in step 4 of reaction sequence 3.
9) Deamino-NAD+ => NAD+. Reaction R00257 (EHF36_12940), as in step 5 of reaction sequence 3.

## Reaction sequence 18 (genes listed for only part of it)
1) IMP => N6-(1,2-Dicarboxyethyl)-AMP. GTP + IMP + L-Aspartate <=> GDP + Orthophosphate + N6-(1,2-Dicarboxyethyl)-AMP (R01135, EC 6.3.4.4). Catalysed by adenylosuccinate synthase: EHF36_10560.
2) N6-(1,2-Dicarboxyethyl)-AMP => AMP. N6-(1,2-Dicarboxyethyl)-AMP <=> Fumarate + AMP (R01083, EC 4.3.2.2). Catalysed by adenylosuccinate lyase: EHF36_05080.
3) AMP => ADP. Reaction R00127 or R00333. No gene is listed for this step.
4) ADP => ATP. ATP + NDP <=> ADP + Nucleoside triphosphate (R00331, EC 2.7.4.6). Catalysed by nucleoside-diphosphate kinase: EHF36_06810.

## Reaction sequence 19 (genes listed for only part of it)
1) Tetrahydrofolate => 5,10-Methylenetetrahydrofolate. 5,10-Methylenetetrahydrofolate + Glycine + H2O <=> Tetrahydrofolate + L-Serine (R00945, EC 2.1.2.1). Catalysed by glycine hydroxymethyltransferase: EHF36_01050, EHF36_14840.
2) 5,10-Methylenetetrahydrofolate <=> 5,10-Methenyltetrahydrofolate. 5,10-Methylenetetrahydrofolate + NADP+ <=> 5,10-Methenyltetrahydrofolate + NADPH (R01220, EC 1.5.1.5). Catalysed by methylenetetrahydrofolate dehydrogenase (NADP+) / methenyltetrahydrofolate cyclohydrolase: folD (EHF36_08820).
3) 5,10-Methenyltetrahydrofolate <=> 10-Formyltetrahydrofolate. 5,10-Methenyltetrahydrofolate + H2O <=> 10-Formyltetrahydrofolate + H+ (R01655, EC 3.5.4.9). Catalysed by methylenetetrahydrofolate dehydrogenase (NADP+) / methenyltetrahydrofolate cyclohydrolase: folD.
4) 10-Formyltetrahydrofolate => Tetrahydrofolate. Reaction R00943. No gene is listed for this step.

## Further reactions
  Hydrogenobyrinate a,c diamide => Cob(II)yrinate a,c diamide. Hydrogenobyrinate a,c diamide + Cobalt ion + ATP + H2O <=> Cob(II)yrinate a,c diamide + Orthophosphate + ADP + H+ (R05227, EC 6.6.1.2). Catalysed by cobaltochelatase CobN: EHF36_12830.
  Demethylmenaquinol => Menaquinol. Demethylmenaquinol + S-Adenosyl-L-methionine <=> Menaquinol + S-Adenosyl-L-homocysteine (R09736, EC 2.1.1.163). Catalysed by demethylmenaquinone methyltransferase / 2-methoxy-6-polyprenyl-1,4-benzoquinol methylase: ubiE.
  Coproporphyrin III => Fe-coproporphyrin III. Fe-coproporphyrin III + 2 H+ <=> Coproporphyrin III + Fe2+ (R11329, EC 4.99.1.9). Catalysed by protoporphyrin/coproporphyrin ferrochelatase: EHF36_04770.
  D-Glucose 1-phosphate => UDP-glucose. UTP + D-Glucose 1-phosphate <=> Diphosphate + UDP-glucose (R00289, EC 2.7.7.9). Catalysed by UTP--glucose-1-phosphate uridylyltransferase: galU (EHF36_09360).
  UDP-glucose => UDP-glucuronate. UDP-glucose + H2O + 2 NAD+ <=> UDP-glucuronate + 2 NADH + 2 H+ (R00286, EC 1.1.1.22). Catalysed by UDPglucose 6-dehydrogenase: EHF36_09355, EHF36_17285.
  8-Amino-7-(carboxyamino)nonanoate => Dethiobiotin. 8-Amino-7-(carboxyamino)nonanoate + ATP <=> Dethiobiotin + ADP + Orthophosphate (R12934, EC 6.3.3.3). Catalysed by dethiobiotin synthetase: bioD.
  Chorismate => 4-Amino-4-deoxychorismate. Chorismate + L-Glutamine <=> 4-Amino-4-deoxychorismate + L-Glutamate (R01716, EC 2.6.1.85). Catalysed by para-aminobenzoate synthetase component I: EHF36_02830.
  4-Amino-4-deoxychorismate => 4-Aminobenzoate. 4-Amino-4-deoxychorismate <=> 4-Aminobenzoate + Pyruvate (R05553, EC 4.1.3.38). Catalysed by 4-amino-4-deoxychorismate lyase: EHF36_02825.
  Phylloquinone => Phylloquinol. Phylloquinone + NADH + H+ <=> Phylloquinol + NAD+ (R03816, EC 1.6.5.2). Catalysed by NAD(P)H dehydrogenase (quinone): EHF36_08845.
  Heme => Heme O. Heme + H2O + trans,trans-Farnesyl diphosphate <=> Heme O + Diphosphate (R07411, EC 2.5.1.141). Catalysed by heme o synthase: EHF36_00775, EHF36_15435.
  GTP => 7,8-Dihydroneopterin 3'-triphosphate. GTP + H2O <=> 7,8-Dihydroneopterin 3'-triphosphate + Formate (R00424, EC 3.5.4.16). Catalysed by GTP cyclohydrolase IB: EHF36_05470.
  4-Methyl-5-(2-phosphooxyethyl)thiazole + 4-Amino-5-hydroxymethyl-2-methylpyrimidine diphosphate => Thiamin monophosphate. 4-Amino-5-hydroxymethyl-2-methylpyrimidine diphosphate + 4-Methyl-5-(2-phosphooxyethyl)thiazole <=> Diphosphate + Thiamin monophosphate (R03223, EC 2.5.1.3). Catalysed by thiamine-phosphate pyrophosphorylase: EHF36_00870.
  Menaquinone => Menaquinol. Menaquinone + H+ + NADH <=> Menaquinol + NAD+ (R02964, EC 1.6.5.2). Catalysed by NAD(P)H dehydrogenase (quinone): EHF36_08845.
  NAD+ => NADP+. ATP + NAD+ <=> ADP + NADP+ (R00104, EC 2.7.1.23). Catalysed by NAD+ kinase: EHF36_04760.
  Dihydrofolate <=> Folate. Dihydrofolate + NAD+ <=> Folate + NADH + H+ (R02235, EC 1.5.1.3). Catalysed by dihydrofolate reductase: EHF36_14575.
  Folate => Tetrahydrofolate. Tetrahydrofolate + 2 NAD+ <=> Folate + 2 NADH + 2 H+ (R00937, EC 1.5.1.3). Catalysed by dihydrofolate reductase: EHF36_14575.
  Tetrahydrofolate <=> THF-L-glutamate. ATP + Tetrahydrofolate + L-Glutamate <=> ADP + Orthophosphate + THF-L-glutamate (R00942, EC 6.3.2.17). Catalysed by dihydrofolate synthase / folylpolyglutamate synthase: EHF36_08785.
  Folate => Tetrahydrofolate. Tetrahydrofolate + 2 NADP+ <=> Folate + 2 NADPH + 2 H+ (R00940, EC 1.5.1.3). Catalysed by dihydrofolate reductase: EHF36_14575.
  Dihydrofolate <=> Folate. Dihydrofolate + NADP+ <=> Folate + NADPH + H+ (R02236, EC 1.5.1.3). Catalysed by dihydrofolate reductase: EHF36_14575.
  4-Amino-5-hydroxymethyl-2-methylpyrimidine => 4-Amino-2-methyl-5-(phosphooxymethyl)pyrimidine. ATP + 4-Amino-5-hydroxymethyl-2-methylpyrimidine <=> ADP + 4-Amino-2-methyl-5-(phosphooxymethyl)pyrimidine (R03471, EC 2.7.1.49). Catalysed by hydroxymethylpyrimidine/phosphomethylpyrimidine kinase: EHF36_00875, thiD.
  Enzyme N6-(dihydrolipoyl)lysine <=> Enzyme N6-(lipoyl)lysine. Enzyme N6-(dihydrolipoyl)lysine + NAD+ <=> Enzyme N6-(lipoyl)lysine + NADH + H+ (R07618, EC 1.8.1.4). Catalysed by dihydrolipoyl dehydrogenase: lpdA (EHF36_08795), EHF36_08860, lpdA (EHF36_11540).
  Pyridoxal <=> Pyridoxal phosphate. ATP + Pyridoxal <=> ADP + Pyridoxal phosphate (R00174, EC 2.7.1.35). Catalysed by pyridoxine kinase: EHF36_14850, EHF36_15260.
  L-Methionine => S-Adenosyl-L-methionine. Orthophosphate + Diphosphate + S-Adenosyl-L-methionine <=> ATP + L-Methionine + H2O (R00177, EC 2.5.1.6). Catalysed by S-adenosylmethionine synthetase: EHF36_15710.
  Nicotinate => Nicotinate D-ribonucleotide. Nicotinate D-ribonucleotide + Diphosphate + ADP + Orthophosphate <=> Nicotinate + 5-Phospho-alpha-D-ribose 1-diphosphate + ATP + H2O + H+ (R01724, EC 6.3.4.21). Catalysed by nicotinate phosphoribosyltransferase: pncB (EHF36_13930).
  Pyridoxine <=> Pyridoxine phosphate. ATP + Pyridoxine <=> ADP + Pyridoxine phosphate (R01909, EC 2.7.1.35). Catalysed by pyridoxine kinase: EHF36_14850, EHF36_15260.
  3-(4-Hydroxyphenyl)pyruvate => Homogentisate. 3-(4-Hydroxyphenyl)pyruvate + Oxygen <=> Homogentisate + CO2 (R02521, EC 1.13.11.27). Catalysed by 4-hydroxyphenylpyruvate dioxygenase: EHF36_16125.
  L-Cysteine => [Enzyme]-S-sulfanylcysteine. [Enzyme]-cysteine + L-Cysteine <=> [Enzyme]-S-sulfanylcysteine + L-Alanine (R07460, EC 2.8.1.7). Catalysed by cysteine desulfurase: EHF36_06680.
  Octanoic acid => [Lipoyl-carrier protein E2]-N6-octanoyl-L-lysine. ATP + Octanoic acid + Lipoyl-carrier protein E2 <=> [Lipoyl-carrier protein E2]-N6-octanoyl-L-lysine + AMP + Diphosphate (R12429, EC 6.3.1.20). Catalysed by lipoate---protein ligase: EHF36_11945.
  7,8-Dihydrobiopterin => Tetrahydrobiopterin. Tetrahydrobiopterin + NADP+ <=> 7,8-Dihydrobiopterin + NADPH + H+ (R11765, EC 1.5.1.3). Catalysed by dihydrofolate reductase: EHF36_14575.
  THF-polyglutamate <=> THF-polyglutamate. ATP + THF-polyglutamate(n) + L-Glutamate <=> ADP + Orthophosphate + THF-polyglutamate(n+1) (R04241, EC 6.3.2.17). Catalysed by dihydrofolate synthase / folylpolyglutamate synthase: EHF36_08785.

Name of this pathway: Biosynthesis of cofactors - Kerstersia gyiorum
KEGG pathway kgy01240
Class: Pathway map

## Modules complete in this genome
  Pyrimidine ribonucleotide biosynthesis, UMP => UDP/UTP,CDP/CTP (M00052)
  NAD biosynthesis, aspartate => quinolinate => NAD (M00115)
  Glutathione biosynthesis, glutamate => glutathione (M00118)
  Pantothenate biosynthesis, valine/L-aspartate => pantothenate (M00119)
  Coenzyme A biosynthesis, pantothenate => CoA (M00120)
  Heme biosynthesis, plants and bacteria, glutamate => heme (M00121)
  Biotin biosynthesis, pimeloyl-ACP/CoA => biotin (M00123)
  Siroheme biosynthesis, glutamyl-tRNA => siroheme (M00846)
  Lipoic acid biosynthesis, plants and bacteria, octanoyl-ACP => dihydrolipoyl-E2/H (M00881)
